AGORA2 Salmonella enterica subsp enterica serovar Montevideo str SARB31: Transport, periplasmatic (part 3 of 5)
Organism: Salmonella enterica subsp enterica serovar Montevideo str SARB31
1088 reactions.

428. Donepezil Metabolite M9 diffusion extracellular to periplasm
   Donepezil Metabolite M9 [extracellular space] <-> Donepezil Metabolite M9 [periplasm]

429. Etravarine Dihydroxylated Glucuronide diffusion extracellular to periplasm
   Etravarine Dihydroxylated Glucuronide [extracellular space] <-> Etravarine Dihydroxylated Glucuronide [periplasm]

430. Glucuronate transport in via proton symport Etravarine Dihydroxylated Glucuronide, periplasmatic
   Etravarine Dihydroxylated Glucuronide [periplasm] + H+ [periplasm] -> Etravarine Dihydroxylated Glucuronide [cytosol] + H+ [cytosol]

431. beta-glucuronidase reaction product export Etravarine Dihydroxylated (M4  M5  M6), periplasmatic
   Etravarine Dihydroxylated (M4, M5, M6) [cytosol] -> Etravarine Dihydroxylated (M4, M5, M6) [periplasm]

432. Etravarine Dihydroxylated (M4, M5, M6) diffusion extracellular to periplasm
   Etravarine Dihydroxylated (M4, M5, M6) [extracellular space] <-> Etravarine Dihydroxylated (M4, M5, M6) [periplasm]

433. Dihydroxyvoriconazole Glucuronide diffusion extracellular to periplasm
   Dihydroxyvoriconazole Glucuronide [extracellular space] <-> Dihydroxyvoriconazole Glucuronide [periplasm]

434. Glucuronate transport in via proton symport Dihydroxyvoriconazole Glucuronide, periplasmatic
   Dihydroxyvoriconazole Glucuronide [periplasm] + H+ [periplasm] -> Dihydroxyvoriconazole Glucuronide [cytosol] + H+ [cytosol]

435. beta-glucuronidase reaction product export Dihydroxyvoriconazole, periplasmatic
   Dihydroxyvoriconazole [cytosol] -> Dihydroxyvoriconazole [periplasm]

436. Dihydroxyvoriconazole diffusion extracellular to periplasm
   Dihydroxyvoriconazole [extracellular space] <-> Dihydroxyvoriconazole [periplasm]

437. 2-deoxy-D-ribose diffusion extracellular to periplasm
   2-deoxy-D-ribose [extracellular space] <-> 2-deoxy-D-ribose [periplasm]

438. Deoxyribose transport via ABC system, periplasmatic
   ATP [cytosol] + 2-deoxy-D-ribose [periplasm] + H2O [cytosol] -> ADP [cytosol] + 2-deoxy-D-ribose [cytosol] + H+ [cytosol] + phosphate [cytosol]

439. Deoxyuridine diffusion extracellular to periplasm
   Deoxyuridine [extracellular space] <-> Deoxyuridine [periplasm]

440. deoxyuridine transport in via proton symport, periplasmatic
   Deoxyuridine [periplasm] + H+ [periplasm] -> Deoxyuridine [cytosol] + H+ [cytosol]

441. Dextrorphan O-Glucuronide diffusion extracellular to periplasm
   Dextrorphan O-Glucuronide [extracellular space] <-> Dextrorphan O-Glucuronide [periplasm]

442. Glucuronate transport in via proton symport Dextrorphan O-Glucuronide, periplasmatic
   Dextrorphan O-Glucuronide [periplasm] + H+ [periplasm] -> Dextrorphan O-Glucuronide [cytosol] + H+ [cytosol]

443. beta-glucuronidase reaction product export Dextrorphan, periplasmatic
   Dextrorphan [cytosol] -> Dextrorphan [periplasm]

444. Dextrorphan diffusion extracellular to periplasm
   Dextrorphan [extracellular space] <-> Dextrorphan [periplasm]

445. Efavirenz Glucuronide diffusion extracellular to periplasm
   Efavirenz Glucuronide [extracellular space] <-> Efavirenz Glucuronide [periplasm]

446. Glucuronate transport in via proton symport Efavirenz Glucuronide, periplasmatic
   Efavirenz Glucuronide [periplasm] + H+ [periplasm] -> Efavirenz Glucuronide [cytosol] + H+ [cytosol]

447. beta-glucuronidase reaction product export Efavirenz, periplasmatic
   Efavirenz [cytosol] -> Efavirenz [periplasm]

448. Efavirenz diffusion extracellular to periplasm
   Efavirenz [extracellular space] <-> Efavirenz [periplasm]

449. Eltrombopag Glucuronide (M2) diffusion extracellular to periplasm
   Eltrombopag Glucuronide (M2) [extracellular space] <-> Eltrombopag Glucuronide (M2) [periplasm]

450. Glucuronate transport in via proton symport Eltrombopag Glucuronide (M2), periplasmatic
   Eltrombopag Glucuronide (M2) [periplasm] + H+ [periplasm] -> Eltrombopag Glucuronide (M2) [cytosol] + H+ [cytosol]

451. Eltrombopag M3 (Glucuronide Conjugate) diffusion extracellular to periplasm
   Eltrombopag M3 (Glucuronide Conjugate) [extracellular space] <-> Eltrombopag M3 (Glucuronide Conjugate) [periplasm]

452. Glucuronate transport in via proton symport Eltrombopag M3 (Glucuronide Conjugate), periplasmatic
   Eltrombopag M3 (Glucuronide Conjugate) [periplasm] + H+ [periplasm] -> Eltrombopag M3 (Glucuronide Conjugate) [cytosol] + H+ [cytosol]

453. Eltrombopag M4 (Glucuronide Conjugate) diffusion extracellular to periplasm
   Eltrombopag M4 (Glucuronide Conjugate) [extracellular space] <-> Eltrombopag M4 (Glucuronide Conjugate) [periplasm]

454. Glucuronate transport in via proton symport Eltrombopag M4 (Glucuronide Conjugate), periplasmatic
   Eltrombopag M4 (Glucuronide Conjugate) [periplasm] + H+ [periplasm] -> Eltrombopag M4 (Glucuronide Conjugate) [cytosol] + H+ [cytosol]

455. beta-glucuronidase reaction product export Eltrombopag, periplasmatic
   Eltrombopag [cytosol] -> Eltrombopag [periplasm]

456. Eltrombopag diffusion extracellular to periplasm
   Eltrombopag [extracellular space] <-> Eltrombopag [periplasm]

457. 17beta-estradiol 3-glucosiduronic acid diffusion extracellular to periplasm
   17beta-estradiol 3-glucosiduronic acid [extracellular space] <-> 17beta-estradiol 3-glucosiduronic acid [periplasm]

458. Glucuronate transport in via proton symport estradiol-17-glucuronide, periplasmatic
   17beta-estradiol 3-glucosiduronic acid [periplasm] + H+ [periplasm] -> 17beta-estradiol 3-glucosiduronic acid [cytosol] + H+ [cytosol]

459. beta-glucuronidase reaction product export estradiol, periplasmatic
   Estradiol c [cytosol] -> Estradiol c [periplasm]

460. estradiol diffusion extracellular to periplasm
   Estradiol c [extracellular space] <-> Estradiol c [periplasm]

461. 16-Glucuronide-estriol diffusion extracellular to periplasm
   16-Glucuronide-estriol [extracellular space] <-> 16-Glucuronide-estriol [periplasm]

462. Glucuronate transport in via proton symport estriol-16-glucuronide, periplasmatic
   16-Glucuronide-estriol [periplasm] + H+ [periplasm] -> 16-Glucuronide-estriol [cytosol] + H+ [cytosol]

463. beta-glucuronidase reaction product export estriol, periplasmatic
   Estriol c [cytosol] -> Estriol c [periplasm]

464. estriol diffusion extracellular to periplasm
   Estriol c [extracellular space] <-> Estriol c [periplasm]

465. estrone 3-glucosiduronic acid diffusion extracellular to periplasm
   estrone 3-glucosiduronic acid [extracellular space] <-> estrone 3-glucosiduronic acid [periplasm]

466. Glucuronate transport in via proton symport Estrone-3-glucuronide, periplasmatic
   estrone 3-glucosiduronic acid [periplasm] + H+ [periplasm] -> estrone 3-glucosiduronic acid [cytosol] + H+ [cytosol]

467. estrone diffusion extracellular to periplasm
   Estrone cytosol [extracellular space] <-> Estrone cytosol [periplasm]

468. beta-glucuronidase reaction product export estrone, periplasmatic
   Estrone cytosol [cytosol] -> Estrone cytosol [periplasm]

469. etha[c] diffusion extracellular to periplasm
   Ethanolamine [extracellular space] <-> Ethanolamine [periplasm]

470. Ethanolamine transport in via proton symport, periplasmatic
   Ethanolamine [periplasm] + H+ [periplasm] -> Ethanolamine [cytosol] + H+ [cytosol]

471. ethanol diffusion extracellular to periplasm
   Ethanol [extracellular space] <-> Ethanol [periplasm]

472. ethanol reversible transport via proton symport, periplasmatic
   Ethanol [periplasm] + H+ [periplasm] <-> Ethanol [cytosol] + H+ [cytosol]

473. Ezetimibe Glucuronide diffusion extracellular to periplasm
   Ezetimibe Glucuronide [extracellular space] <-> Ezetimibe Glucuronide [periplasm]

474. Glucuronate transport in via proton symport Ezetimibe Glucuronide, periplasmatic
   Ezetimibe Glucuronide [periplasm] + H+ [periplasm] -> Ezetimibe Glucuronide [cytosol] + H+ [cytosol]

475. beta-glucuronidase reaction product export Ezetimibe, periplasmatic
   Ezetimibe [cytosol] -> Ezetimibe [periplasm]

476. Ezetimibe diffusion extracellular to periplasm
   Ezetimibe [extracellular space] <-> Ezetimibe [periplasm]

477. 5-Fluorocytosine diffusion extracellular to periplasm
   5-Fluorocytosine [extracellular space] <-> 5-Fluorocytosine [periplasm]

478. 5-fluorocytosine transport via Faciliated Diffusion, periplasmatic
   5-Fluorocytosine [periplasm] <-> 5-Fluorocytosine [cytosol]

479. Fe2+ diffusion extracellular to periplasm
   Fe2+ [extracellular space] <-> Fe2+ [periplasm]

480. iron (II) transport via ABC system, periplasmatic
   ATP [cytosol] + Fe2+ [periplasm] + H2O [cytosol] -> ADP [cytosol] + Fe2+ [cytosol] + H+ [cytosol] + phosphate [cytosol]

481. Fe3+ diffusion extracellular to periplasm
   Fe3+ [extracellular space] <-> Fe3+ [periplasm]

482. iron (III) transport via ABC system, periplasmatic, EC 3.6.3.30
   ATP [cytosol] + Fe3+ [periplasm] + H2O [cytosol] -> ADP [cytosol] + Fe3+ [cytosol] + H+ [cytosol] + phosphate [cytosol]

483. Ferrichrome diffusion extracellular to periplasm
   Ferrichrome [extracellular space] <-> Ferrichrome [periplasm]

484. Ferrichrome transport via ABC module, periplasmatic, EC 3.6.3.34
   ATP [cytosol] + Ferrichrome [periplasm] + H2O [cytosol] -> ADP [cytosol] + Ferrichrome [cytosol] + H+ [cytosol] + phosphate [cytosol]

485. Formate diffusion extracellular to periplasm
   Formate [extracellular space] <-> Formate [periplasm]

486. formate transport in via proton symport, periplasmatic
   Formate [periplasm] + H+ [periplasm] <-> Formate [cytosol] + H+ [cytosol]

487. D-Fructose diffusion extracellular to periplasm
   D-Fructose [extracellular space] <-> D-Fructose [periplasm]

488. D-fructose transport via PEP:Pyr PTS, periplasmatic
   D-Fructose [periplasm] + Phosphoenolpyruvate [cytosol] -> D-Fructose 1-phosphate [cytosol] + Pyruvate [cytosol]

489. L-Fucose 1-phosphate diffusion extracellular to periplasm
   L-Fucose 1-phosphate [extracellular space] <-> L-Fucose 1-phosphate [periplasm]

490. Fucose 1-phosphate transport via phosphate antiport, periplasmatic
   L-Fucose 1-phosphate [periplasm] + 2 phosphate [cytosol] <-> L-Fucose 1-phosphate [cytosol] + 2 phosphate [periplasm]

491. L-fucose diffusion extracellular to periplasm
   L-fucose [extracellular space] <-> L-fucose [periplasm]

492. L-fucose transport via proton symport (2 per proton), periplasmatic
   2 L-fucose [periplasm] + H+ [periplasm] <-> 2 L-fucose [cytosol] + H+ [cytosol]

493. Fumarate diffusion extracellular to periplasm
   Fumarate [extracellular space] <-> Fumarate [periplasm]

494. Fumarate transport via proton symport (2 H), periplasmatic
   Fumarate [periplasm] + 2 H+ [periplasm] -> Fumarate [cytosol] + 2 H+ [cytosol]

495. fumarate reversible transport via symport, periplasmatic
   Fumarate [periplasm] + H+ [periplasm] <-> Fumarate [cytosol] + H+ [cytosol]

496. fluvstatin-glucuronide diffusion extracellular to periplasm
   fluvstatin-glucuronide [extracellular space] <-> fluvstatin-glucuronide [periplasm]

497. Glucuronate transport in via proton symport fluvstatin-glucuronide, periplasmatic
   fluvstatin-glucuronide [periplasm] + H+ [periplasm] -> fluvstatin-glucuronide [cytosol] + H+ [cytosol]

498. des-isopropyl-dihydro-fluvastatin-tetranor-glucuronide diffusion extracellular to periplasm
   des-isopropyl-dihydro-fluvastatin-tetranor-glucuronide [extracellular space] <-> des-isopropyl-dihydro-fluvastatin-tetranor-glucuronide [periplasm]

499. Glucuronate transport in via proton symport des-isopropyl-dihydro-fluvastatin-tetranor-glucuronide, periplasmatic
   des-isopropyl-dihydro-fluvastatin-tetranor-glucuronide [periplasm] + H+ [periplasm] -> des-isopropyl-dihydro-fluvastatin-tetranor-glucuronide [cytosol] + H+ [cytosol]

500. beta-glucuronidase reaction product export des-isopropyl-dihydro-fluvastatin-tetranor, periplasmatic
   des-isopropyl-dihydro-fluvastatin-tetranor [cytosol] -> des-isopropyl-dihydro-fluvastatin-tetranor [periplasm]

501. des-isopropyl-dihydro-fluvastatin-tetranor diffusion extracellular to periplasm
   des-isopropyl-dihydro-fluvastatin-tetranor [extracellular space] <-> des-isopropyl-dihydro-fluvastatin-tetranor [periplasm]

502. beta-glucuronidase reaction product export fluvastatin, periplasmatic
   fluvastatin [cytosol] -> fluvastatin [periplasm]

503. fluvastatin diffusion extracellular to periplasm
   fluvastatin [extracellular space] <-> fluvastatin [periplasm]

504. D-Glucose 6-phosphate diffusion extracellular to periplasm
   D-Glucose 6-phosphate [extracellular space] <-> D-Glucose 6-phosphate [periplasm]

505. Glucose-6-phosphate transport via phosphate antiport, periplasmatic
   D-Glucose 6-phosphate [periplasm] + 2 phosphate [cytosol] -> D-Glucose 6-phosphate [cytosol] + 2 phosphate [periplasm]

506. D-Galactonate diffusion extracellular to periplasm
   D-Galactonate [extracellular space] <-> D-Galactonate [periplasm]

507. D-galactonate transport via proton symport, reversible, periplasmatic
   D-Galactonate [periplasm] + H+ [periplasm] <-> D-Galactonate [cytosol] + H+ [cytosol]

508. D-Galactarate diffusion extracellular to periplasm
   D-Galactarate [extracellular space] <-> D-Galactarate [periplasm]

509. galactarate transport in via proton symport, periplasmatic
   D-Galactarate [periplasm] + H+ [periplasm] <-> D-Galactarate [cytosol] + H+ [cytosol]

510. galactitol diffusion extracellular to periplasm
   galactitol [extracellular space] <-> galactitol [periplasm]

511. Galactitol transport via PEP:Pyr PTS, periplasmatic
   galactitol [periplasm] + Phosphoenolpyruvate [cytosol] -> Galactitol 1-phosphate [cytosol] + Pyruvate [cytosol]

512. galacturonate transport in via proton symport, periplasmatic
   D-Galacturonate [cytosol] + H+ [cytosol] <-> D-Galacturonate [periplasm] + H+ [periplasm]

513. D-Galacturonate diffusion extracellular to periplasm
   D-Galacturonate [extracellular space] <-> D-Galacturonate [periplasm]

514. D-Galactose diffusion extracellular to periplasm
   D-Galactose [extracellular space] <-> D-Galactose [periplasm]

515. D-galactose transport via ABC system, periplasmatic, EC 3.6.3.17
   ATP [cytosol] + D-Galactose [periplasm] + H2O [cytosol] -> ADP [cytosol] + D-Galactose [cytosol] + H+ [cytosol] + phosphate [cytosol]

516. D-Galactose Transport via Proton Symport, periplasmatic
   D-Galactose [periplasm] + 2 H+ [periplasm] <-> D-Galactose [cytosol] + 2 H+ [cytosol]

517. D-Glucosamine diffusion extracellular to periplasm
   D-Glucosamine [extracellular space] <-> D-Glucosamine [periplasm]

518. D-glucosamine transport via PEP:Pyr PTS, periplasmatic
   D-Glucosamine [periplasm] + Phosphoenolpyruvate [cytosol] -> D-Glucosamine 6-phosphate [cytosol] + Pyruvate [cytosol]

519. glucosamine transport (proton symport), periplasmatic
   D-Glucosamine [periplasm] + H+ [periplasm] <-> D-Glucosamine [cytosol] + H+ [cytosol]

520. gamma-butyrobetaine transport, periplasmatic
   gamma-butyrobetaine [cytosol] -> gamma-butyrobetaine [periplasm]

521. glycolaldehyde diffusion extracellular to periplasm
   glycolaldehyde [extracellular space] <-> glycolaldehyde [periplasm]

522. Glycoaldehydye reversible transport, periplasmatic
   glycolaldehyde [periplasm] <-> glycolaldehyde [cytosol]

523. Glycocholate diffusion extracellular to periplasm
   glycocholate [extracellular space] <-> glycocholate [periplasm]

524. glucuronide-conjugate of 3-methoxy-acetaminophen diffusion extracellular to periplasm
   glucuronide-conjugate of 3-methoxy-acetaminophen [extracellular space] <-> glucuronide-conjugate of 3-methoxy-acetaminophen [periplasm]

525. Glucuronate transport in via proton symport glucuronide-conjugate of 3-methoxy-acetaminophen, periplasmatic
   glucuronide-conjugate of 3-methoxy-acetaminophen [periplasm] + H+ [periplasm] -> glucuronide-conjugate of 3-methoxy-acetaminophen [cytosol] + H+ [cytosol]

526. D-gluconate diffusion extracellular to periplasm
   D-gluconate [extracellular space] <-> D-gluconate [periplasm]

527. D-gluconate transport via proton symport, reversible, periplasmatic
   D-gluconate [periplasm] + H+ [periplasm] <-> D-gluconate [cytosol] + H+ [cytosol]

528. D-glucarate(2-) diffusion extracellular to periplasm
   D-glucarate(2-) [extracellular space] <-> D-glucarate(2-) [periplasm]

529. glucarate transport in via proton symport, periplasmatic
   D-glucarate(2-) [periplasm] + H+ [periplasm] <-> D-glucarate(2-) [cytosol] + H+ [cytosol]

530. D-glucuronate diffusion extracellular to periplasm
   D-glucuronate [extracellular space] <-> D-glucuronate [periplasm]

531. glucuronate transport in via proton symport, periplasmatic
   D-glucuronate [periplasm] + H+ [periplasm] <-> D-glucuronate [cytosol] + H+ [cytosol]

532. D-glucose diffusion extracellular to periplasm
   D-glucose [extracellular space] <-> D-glucose [periplasm]

533. D-glucose transport via ABC system, periplasmatic, EC 3.6.3.17
   ATP [cytosol] + D-glucose [periplasm] + H2O [cytosol] -> ADP [cytosol] + D-glucose [cytosol] + H+ [cytosol] + phosphate [cytosol]

534. D-glucose transport via PEP:Pyr PTS, periplasmatic
   D-glucose [periplasm] + Phosphoenolpyruvate [cytosol] -> D-Glucose 6-phosphate [cytosol] + Pyruvate [cytosol]

535. D-glucose transport in via proton symport, periplasmatic
   D-glucose [periplasm] + H+ [periplasm] -> D-glucose [cytosol] + H+ [cytosol]

536. L-glutamine diffusion extracellular to periplasm
   L-glutamine [extracellular space] <-> L-glutamine [periplasm]

537. L-glutamine transport via ABC system, periplasmatic, EC 3.6.3.21
   ATP [cytosol] + L-glutamine [periplasm] + H2O [cytosol] -> ADP [cytosol] + L-glutamine [cytosol] + H+ [cytosol] + phosphate [cytosol]

538. Galantamine Glucuronide diffusion extracellular to periplasm
   Galantamine Glucuronide [extracellular space] <-> Galantamine Glucuronide [periplasm]

539. Glucuronate transport in via proton symport Galantamine Glucuronide, periplasmatic
   Galantamine Glucuronide [periplasm] + H+ [periplasm] -> Galantamine Glucuronide [cytosol] + H+ [cytosol]

540. beta-glucuronidase reaction product export Galantamine, periplasmatic
   Galantamine [cytosol] -> Galantamine [periplasm]

541. Galantamine diffusion extracellular to periplasm
   Galantamine [extracellular space] <-> Galantamine [periplasm]

542. L-glutamate diffusion extracellular to periplasm
   L-glutamate [extracellular space] <-> L-glutamate [periplasm]

543. L-glutamate transport via ABC system, periplasmatic, EC 3.6.3.21
   ATP [cytosol] + L-glutamate [periplasm] + H2O [cytosol] -> ADP [cytosol] + L-glutamate [cytosol] + H+ [cytosol] + phosphate [cytosol]

544. L-glutamate transport via proton symport, reversible, periplasmatic
   L-glutamate [periplasm] + H+ [periplasm] <-> L-glutamate [cytosol] + H+ [cytosol]

545. Major Facilitator (Mfs) Tcdb:2.A.18.6.3, periplasmatic
   L-glutamate [periplasm] + Sodium [periplasm] -> L-glutamate [cytosol] + Sodium [cytosol]

546. Glycyl-L-asparagine diffusion extracellular to periplasm
   Glycyl-L-asparagine [extracellular space] <-> Glycyl-L-asparagine [periplasm]

547. Glycyl-L-asparagine transport via ABC system, periplasmatic
   ATP [cytosol] + Glycyl-L-asparagine [periplasm] + H2O [cytosol] -> ADP [cytosol] + Glycyl-L-asparagine [cytosol] + H+ [cytosol] + phosphate [cytosol]

548. Glycyl-L-aspartate diffusion extracellular to periplasm
   Glycyl-L-aspartate [extracellular space] <-> Glycyl-L-aspartate [periplasm]

549. Glycyl-L-aspartate transport via ABC system, periplasmatic
   ATP [cytosol] + Glycyl-L-aspartate [periplasm] + H2O [cytosol] -> ADP [cytosol] + Glycyl-L-aspartate [cytosol] + H+ [cytosol] + phosphate [cytosol]

550. glycine betaine diffusion extracellular to periplasm
   glycine betaine [extracellular space] <-> glycine betaine [periplasm]

551. Glycine betaine transport via ABC system, periplasmatic
   ATP [cytosol] + glycine betaine [periplasm] + H2O [cytosol] -> ADP [cytosol] + glycine betaine [cytosol] + H+ [cytosol] + phosphate [cytosol]

552. Glycerol 3-phosphate diffusion extracellular to periplasm
   Glycerol 3-phosphate [extracellular space] <-> Glycerol 3-phosphate [periplasm]

553. sn-Glycerol 3-phosphate transport via ABC system, periplasmatic, EC 3.6.3.20
   ATP [cytosol] + Glycerol 3-phosphate [periplasm] + H2O [cytosol] -> ADP [cytosol] + Glycerol 3-phosphate [cytosol] + H+ [cytosol] + phosphate [cytosol]

554. glycerol-3-phosphate transport in via proton symport irreversible, periplasmatic
   Glycerol 3-phosphate [periplasm] + H+ [periplasm] -> Glycerol 3-phosphate [cytosol] + H+ [cytosol]

555. Gly-Cys diffusion extracellular to periplasm
   Gly-Cys [extracellular space] <-> Gly-Cys [periplasm]

556. Gly-Cys ABC transporter, periplasmatic
   ATP [cytosol] + Gly-Cys [periplasm] + H2O [cytosol] -> ADP [cytosol] + Gly-Cys [cytosol] + H+ [cytosol] + phosphate [cytosol]

557. Glycerol diffusion extracellular to periplasm
   Glycerol [extracellular space] <-> Glycerol [periplasm]

558. Glycerol Transport via Channel, periplasmatic
   Glycerol [cytosol] <-> Glycerol [periplasm]

559. Glycyl-L-glutamine diffusion extracellular to periplasm
   Glycyl-L-glutamine [extracellular space] <-> Glycyl-L-glutamine [periplasm]

560. Glycyl-L-glutamine transport via ABC system, periplasmatic
   ATP [cytosol] + Glycyl-L-glutamine [periplasm] + H2O [cytosol] -> ADP [cytosol] + Glycyl-L-glutamine [cytosol] + H+ [cytosol] + phosphate [cytosol]

561. Glycyl-L-glutamate diffusion extracellular to periplasm
   Glycyl-L-glutamate [extracellular space] <-> Glycyl-L-glutamate [periplasm]

562. Glycyl-L-glutamate transport via ABC system, periplasmatic
   ATP [cytosol] + Glycyl-L-glutamate [periplasm] + H2O [cytosol] -> ADP [cytosol] + Glycyl-L-glutamate [cytosol] + H+ [cytosol] + phosphate [cytosol]

563. Glycylleucine diffusion extracellular to periplasm
   Glycylleucine [extracellular space] <-> Glycylleucine [periplasm]

564. Transport of Glycylleucine by the Apical Pept1 Amino Acid Transporters, periplasmatic
   Glycylleucine [periplasm] + H+ [periplasm] -> Glycylleucine [cytosol] + H+ [cytosol]

565. Glycyl-L-methionine diffusion extracellular to periplasm
   Glycyl-L-methionine [extracellular space] <-> Glycyl-L-methionine [periplasm]

566. Glycyl-L-methionine transport via ABC system, periplasmatic
   ATP [cytosol] + Glycyl-L-methionine [periplasm] + H2O [cytosol] -> ADP [cytosol] + Glycyl-L-methionine [cytosol] + H+ [cytosol] + phosphate [cytosol]

567. Glycylphenylalanine diffusion extracellular to periplasm
   Glycylphenylalanine [extracellular space] <-> Glycylphenylalanine [periplasm]

568. Glycyl-L-phenylalanine transport via ABC system, periplasmatic
   ATP [cytosol] + Glycylphenylalanine [periplasm] + H2O [cytosol] -> ADP [cytosol] + Glycylphenylalanine [cytosol] + H+ [cytosol] + phosphate [cytosol]

569. Glycylproline diffusion extracellular to periplasm
   Glycylproline [extracellular space] <-> Glycylproline [periplasm]

570. Glycyl-L-proline transport via ABC system, periplasmatic
   ATP [cytosol] + Glycylproline [periplasm] + H2O [cytosol] -> ADP [cytosol] + Glycylproline [cytosol] + H+ [cytosol] + phosphate [cytosol]

571. Glycyl-L-tyrosine diffusion extracellular to periplasm
   Glycyl-L-tyrosine [extracellular space] <-> Glycyl-L-tyrosine [periplasm]

572. Glycyl-L-tyrosine transport via ABC system, periplasmatic
   ATP [cytosol] + Glycyl-L-tyrosine [periplasm] + H2O [cytosol] -> ADP [cytosol] + Glycyl-L-tyrosine [cytosol] + H+ [cytosol] + phosphate [cytosol]

573. Glycine diffusion extracellular to periplasm
   Glycine [extracellular space] <-> Glycine [periplasm]

574. Glycine Reversible Transport via Proton Symport, periplasmatic
   Glycine [periplasm] + H+ [periplasm] <-> Glycine [cytosol] + H+ [cytosol]

575. Gemfibrozil 1-O-Beta-Glucuronide diffusion extracellular to periplasm
   Gemfibrozil 1-O-Beta-Glucuronide [extracellular space] <-> Gemfibrozil 1-O-Beta-Glucuronide [periplasm]

576. Glucuronate transport in via proton symport Gemfibrozil 1-O-Beta-Glucuronide, periplasmatic
   Gemfibrozil 1-O-Beta-Glucuronide [periplasm] + H+ [periplasm] -> Gemfibrozil 1-O-Beta-Glucuronide [cytosol] + H+ [cytosol]

577. M3 Glucuronide diffusion extracellular to periplasm
   M3 Glucuronide [extracellular space] <-> M3 Glucuronide [periplasm]

578. Glucuronate transport in via proton symport M3 Glucuronide, periplasmatic
   M3 Glucuronide [periplasm] + H+ [periplasm] -> M3 Glucuronide [cytosol] + H+ [cytosol]

579. beta-glucuronidase reaction product export Gemfibrozil M3 (Benzoic Acid Metabolite), periplasmatic
   Gemfibrozil M3 (Benzoic Acid Metabolite) [cytosol] -> Gemfibrozil M3 (Benzoic Acid Metabolite) [periplasm]

580. Gemfibrozil M3 (Benzoic Acid Metabolite) diffusion extracellular to periplasm
   Gemfibrozil M3 (Benzoic Acid Metabolite) [extracellular space] <-> Gemfibrozil M3 (Benzoic Acid Metabolite) [periplasm]

581. M2 Glucuronide diffusion extracellular to periplasm
   M2 Glucuronide [extracellular space] <-> M2 Glucuronide [periplasm]

582. Glucuronate transport in via proton symport M2 Glucuronide, periplasmatic
   M2 Glucuronide [periplasm] + H+ [periplasm] -> M2 Glucuronide [cytosol] + H+ [cytosol]

583. beta-glucuronidase reaction product export Gemfibrozil M2 (Benzyl Alcohol Metabolite), periplasmatic
   Gemfibrozil M2 (Benzyl Alcohol Metabolite) [cytosol] -> Gemfibrozil M2 (Benzyl Alcohol Metabolite) [periplasm]

584. Gemfibrozil M2 (Benzyl Alcohol Metabolite) diffusion extracellular to periplasm
   Gemfibrozil M2 (Benzyl Alcohol Metabolite) [extracellular space] <-> Gemfibrozil M2 (Benzyl Alcohol Metabolite) [periplasm]

585. M1 Glucuronide diffusion extracellular to periplasm
   M1 Glucuronide [extracellular space] <-> M1 Glucuronide [periplasm]

586. Glucuronate transport in via proton symport M1 Glucuronide, periplasmatic
   M1 Glucuronide [periplasm] + H+ [periplasm] -> M1 Glucuronide [cytosol] + H+ [cytosol]

587. beta-glucuronidase reaction product export Gemfibrozil M1 (4-Ring Hydroxylated Metabolite), periplasmatic
   Gemfibrozil M1 (4-Ring Hydroxylated Metabolite) [cytosol] -> Gemfibrozil M1 (4-Ring Hydroxylated Metabolite) [periplasm]

588. Gemfibrozil M1 (4-Ring Hydroxylated Metabolite) diffusion extracellular to periplasm
   Gemfibrozil M1 (4-Ring Hydroxylated Metabolite) [extracellular space] <-> Gemfibrozil M1 (4-Ring Hydroxylated Metabolite) [periplasm]

589. beta-glucuronidase reaction product export Gemfibrozil, periplasmatic
   Gemfibrozil [cytosol] -> Gemfibrozil [periplasm]

590. Gemfibrozil diffusion extracellular to periplasm
   Gemfibrozil [extracellular space] <-> Gemfibrozil [periplasm]

591. Guanosine diffusion extracellular to periplasm
   Guanosine [extracellular space] <-> Guanosine [periplasm]

592. Guanosine Transport in via Proton Symport Reversible, periplasmatic
   Guanosine [periplasm] + H+ [periplasm] <-> Guanosine [cytosol] + H+ [cytosol]

593. glucuronide-thiomethyl-acetaminophen conjugate diffusion extracellular to periplasm
   glucuronide-thiomethyl-acetaminophen conjugate [extracellular space] <-> glucuronide-thiomethyl-acetaminophen conjugate [periplasm]

594. Glucuronate transport in via proton symport glucuronide-thiomethyl-acetaminophen conjugate, periplasmatic
   glucuronide-thiomethyl-acetaminophen conjugate [periplasm] + H+ [periplasm] -> glucuronide-thiomethyl-acetaminophen conjugate [cytosol] + H+ [cytosol]

595. Water diffusion extracellular to periplasm
   H2O [extracellular space] <-> H2O [periplasm]

596. H2O Transport via Diffusion, periplasmatic
   H2O [periplasm] <-> H2O [cytosol]

597. Hydrogen sulfide diffusion extracellular to periplasm
   Hydrogen sulfide [extracellular space] <-> Hydrogen sulfide [periplasm]

598. h2s transport (diffusion), periplasmatic
   Hydrogen sulfide [periplasm] <-> Hydrogen sulfide [cytosol]

599. Hexadecanoate (n-C16:0) diffusion extracellular to periplasm
   Hexadecanoate (n-C16:0) [extracellular space] <-> Hexadecanoate (n-C16:0) [periplasm]

600. Hexadecanoate transport via proton symport, periplasmatic
   H+ [periplasm] + Hexadecanoate (n-C16:0) [periplasm] -> H+ [cytosol] + Hexadecanoate (n-C16:0) [cytosol]

601. Mercury (Hg+2) ABC transporter, periplasmatic
   ATP [cytosol] + H2O [cytosol] + Hg2+ [cytosol] -> ADP [cytosol] + H+ [cytosol] + Hg2+ [periplasm] + phosphate [cytosol]

602. Hg2+ diffusion extracellular to periplasm
   Hg2+ [extracellular space] <-> Hg2+ [periplasm]

603. L-histidine diffusion extracellular to periplasm
   L-histidine [extracellular space] <-> L-histidine [periplasm]

604. Transport of L-Histidine by Y+ Transporter, periplasmatic
   L-histidine [cytosol] <-> L-histidine [periplasm]

605. L-histidine transport via ABC system, periplasmatic, EC 3.6.3.21
   ATP [cytosol] + H2O [cytosol] + L-histidine [periplasm] -> ADP [cytosol] + H+ [cytosol] + L-histidine [cytosol] + phosphate [cytosol]

606. L histidine transport in via proton symport, periplasmatic
   H+ [periplasm] + L-histidine [periplasm] -> H+ [cytosol] + L-histidine [cytosol]

607. Hesperetin 3,7-Diglucuronide diffusion extracellular to periplasm
   Hesperetin 3,7-Diglucuronide [extracellular space] <-> Hesperetin 3,7-Diglucuronide [periplasm]

608. Glucuronate transport in via proton symport Hesperetin 3 7-Diglucuronide, periplasmatic
   H+ [periplasm] + Hesperetin 3,7-Diglucuronide [periplasm] -> H+ [cytosol] + Hesperetin 3,7-Diglucuronide [cytosol]

609. Hesperetin 3-O-Glucuronide 7-Sulfate diffusion extracellular to periplasm
   Hesperetin 3-O-Glucuronide 7-Sulfate [extracellular space] <-> Hesperetin 3-O-Glucuronide 7-Sulfate [periplasm]

610. Glucuronate transport in via proton symport Hesperetin 3-O-Glucuronide 7-Sulfate, periplasmatic
   H+ [periplasm] + Hesperetin 3-O-Glucuronide 7-Sulfate [periplasm] -> H+ [cytosol] + Hesperetin 3-O-Glucuronide 7-Sulfate [cytosol]

611. Hesperetin 3-O-Glucuronide (Aglycone Of Hesperidin) diffusion extracellular to periplasm
   Hesperetin 3-O-Glucuronide (Aglycone Of Hesperidin) [extracellular space] <-> Hesperetin 3-O-Glucuronide (Aglycone Of Hesperidin) [periplasm]

612. Glucuronate transport in via proton symport Hesperetin 3-O-Glucuronide (Aglycone Of Hesperidin), periplasmatic
   H+ [periplasm] + Hesperetin 3-O-Glucuronide (Aglycone Of Hesperidin) [periplasm] -> H+ [cytosol] + Hesperetin 3-O-Glucuronide (Aglycone Of Hesperidin) [cytosol]

613. beta-glucuronidase reaction product export Hesperetin 3-O-Glucuronide (Aglycone Of Hesperidin), periplasmatic
   Hesperetin 3-O-Glucuronide (Aglycone Of Hesperidin) [cytosol] -> Hesperetin 3-O-Glucuronide (Aglycone Of Hesperidin) [periplasm]

614. beta-glucuronidase reaction product export Hesperetin 3-O-Sulfate, periplasmatic
   Hesperetin 3-O-Sulfate [cytosol] -> Hesperetin 3-O-Sulfate [periplasm]

615. Hesperetin 3-O-Sulfate diffusion extracellular to periplasm
   Hesperetin 3-O-Sulfate [extracellular space] <-> Hesperetin 3-O-Sulfate [periplasm]

616. Hesperetin 7-O-Glucuronide 3-Sulfate diffusion extracellular to periplasm
   Hesperetin 7-O-Glucuronide 3-Sulfate [extracellular space] <-> Hesperetin 7-O-Glucuronide 3-Sulfate [periplasm]

617. Glucuronate transport in via proton symport Hesperetin 7-O-Glucuronide 3-Sulfate, periplasmatic
   H+ [periplasm] + Hesperetin 7-O-Glucuronide 3-Sulfate [periplasm] -> H+ [cytosol] + Hesperetin 7-O-Glucuronide 3-Sulfate [cytosol]

618. Hesperetin 7-O-Glucuronide (Aglycone Of Hesperidin) diffusion extracellular to periplasm
   Hesperetin 7-O-Glucuronide (Aglycone Of Hesperidin) [extracellular space] <-> Hesperetin 7-O-Glucuronide (Aglycone Of Hesperidin) [periplasm]

619. Glucuronate transport in via proton symport Hesperetin 7-O-Glucuronide (Aglycone Of Hesperidin), periplasmatic
   H+ [periplasm] + Hesperetin 7-O-Glucuronide (Aglycone Of Hesperidin) [periplasm] -> H+ [cytosol] + Hesperetin 7-O-Glucuronide (Aglycone Of Hesperidin) [cytosol]

620. beta-glucuronidase reaction product export Hesperetin 7-O-Glucuronide (Aglycone Of Hesperidin), periplasmatic
   Hesperetin 7-O-Glucuronide (Aglycone Of Hesperidin) [cytosol] -> Hesperetin 7-O-Glucuronide (Aglycone Of Hesperidin) [periplasm]

621. beta-glucuronidase reaction product export Hesperetin 7-O-Sulfate, periplasmatic
   Hesperetin 7-O-Sulfate [cytosol] -> Hesperetin 7-O-Sulfate [periplasm]

622. Hesperetin 7-O-Sulfate diffusion extracellular to periplasm
   Hesperetin 7-O-Sulfate [extracellular space] <-> Hesperetin 7-O-Sulfate [periplasm]

623. beta-glucuronidase reaction product export Hesperetin, periplasmatic
   Hesperetin [cytosol] -> Hesperetin [periplasm]

624. Hesperetin diffusion extracellular to periplasm
   Hesperetin [extracellular space] <-> Hesperetin [periplasm]

625. Hypoxanthine diffusion extracellular to periplasm
   Hypoxanthine [extracellular space] <-> Hypoxanthine [periplasm]

626. Hypoxanthine transport irreversible, periplasmatic
   Hypoxanthine [periplasm] -> Hypoxanthine [cytosol]

627. proton diffusion extracellular to periplasm
   H+ [extracellular space] <-> H+ [periplasm]

628. ibuprofen acyl glucuronide diffusion extracellular to periplasm
   ibuprofen acyl glucuronide [extracellular space] <-> ibuprofen acyl glucuronide [periplasm]

629. Glucuronate transport in via proton symport ibuprofen acyl glucuronide, periplasmatic
   H+ [periplasm] + ibuprofen acyl glucuronide [periplasm] -> H+ [cytosol] + ibuprofen acyl glucuronide [cytosol]

630. beta-glucuronidase reaction product export ibuprofen-S, periplasmatic
   ibuprofen-S [cytosol] -> ibuprofen-S [periplasm]

631. ibuprofen-S diffusion extracellular to periplasm
   ibuprofen-S [extracellular space] <-> ibuprofen-S [periplasm]

632. L-Idonate diffusion extracellular to periplasm
   L-Idonate [extracellular space] <-> L-Idonate [periplasm]

633. L-idonate transport via proton symport, reversible, periplasmatic, EC 3.6.3
   H+ [periplasm] + L-Idonate [periplasm] <-> H+ [cytosol] + L-Idonate [cytosol]

634. L-isoleucine diffusion extracellular to periplasm
   L-isoleucine [extracellular space] <-> L-isoleucine [periplasm]

635. L-isoleucine transport via ABC system, periplasmatic
   ATP [cytosol] + H2O [cytosol] + L-isoleucine [periplasm] -> ADP [cytosol] + H+ [cytosol] + L-isoleucine [cytosol] + phosphate [cytosol]

636. L-isoleucine reversible transport via proton symport, periplasmatic
   H+ [periplasm] + L-isoleucine [periplasm] <-> H+ [cytosol] + L-isoleucine [cytosol]

637. Indomethacin Glucuronide diffusion extracellular to periplasm
   Indomethacin Glucuronide [extracellular space] <-> Indomethacin Glucuronide [periplasm]

638. Glucuronate transport in via proton symport Indomethacin Glucuronide, periplasmatic
   H+ [periplasm] + Indomethacin Glucuronide [periplasm] -> H+ [cytosol] + Indomethacin Glucuronide [cytosol]

639. beta-glucuronidase reaction product export Indomethacin, periplasmatic
   Indomethacin [cytosol] -> Indomethacin [periplasm]

640. Indomethacin diffusion extracellular to periplasm
   Indomethacin [extracellular space] <-> Indomethacin [periplasm]

641. Inosine diffusion extracellular to periplasm
   Inosine [extracellular space] <-> Inosine [periplasm]

642. Inosine Transport in via Proton Symport, Reversible, periplasmatic
   H+ [periplasm] + Inosine [periplasm] <-> H+ [cytosol] + Inosine [cytosol]

643. Indanyl Glucuronide M1 diffusion extracellular to periplasm
   Indanyl Glucuronide M1 [extracellular space] <-> Indanyl Glucuronide M1 [periplasm]

644. Glucuronate transport in via proton symport Indanyl Glucuronide M1, periplasmatic
   H+ [periplasm] + Indanyl Glucuronide M1 [periplasm] -> H+ [cytosol] + Indanyl Glucuronide M1 [cytosol]

645. beta-glucuronidase reaction product export Indinavir, periplasmatic
   Indinavir [cytosol] -> Indinavir [periplasm]

646. Indinavir diffusion extracellular to periplasm
   Indinavir [extracellular space] <-> Indinavir [periplasm]

647. Isoniazid diffusion extracellular to periplasm
   Isoniazid [extracellular space] <-> Isoniazid [periplasm]

648. Isoniazid permease, periplasmatic
   Isoniazid [periplasm] <-> Isoniazid [cytosol]